One subsystem of HeriocheirGB1 (maureencarey/paradigm), a genome-scale metabolic model of an organism or community that the file does not name: 16 reactions.
The model file names no subsystems; reactions are grouped by the subsystem or pathway that their identifiers have in BiGG, VMH, KEGG or MetaCyc, so a group may be only a fragment of its pathway.

- D-Erythrose 4-phosphate + H2O + Phosphoenolpyruvate -> 2-Dehydro-3-deoxy-D-arabino-heptonate 7-phosphate + Phosphate in the cytosol. 3-deoxy-D-arabino-heptulosonate 7-phosphate synthetase (EC 2.5.1.54), no gene assigned.
- 2-Dehydro-3-deoxy-D-arabino-heptonate 7-phosphate -> 3-Dehydroquinate + Phosphate in the cytosol. 3-dehydroquinate synthase (EC 4.2.3.4), no gene assigned.
- 3-Dehydroquinate -> 3-Dehydroshikimate + H2O in the cytosol. 3-dehydroquinate dehydratase, irreversible (EC 4.2.1.10), no gene assigned.
- 3-Dehydroshikimate + H+ + NADPH <-> NADP+ + Shikimate in the cytosol. Shikimate dehydrogenase (EC 1.1.1.282, 1.1.1.25), no gene assigned.
- ATP + Shikimate -> ADP + H+ + Shikimate 5-phosphate in the cytosol. Shikimate kinase (EC 2.7.1.71), no gene assigned.
- Phosphoenolpyruvate + Shikimate 5-phosphate <-> 5-O-(1-Carboxyvinyl)-3-phosphoshikimate + Phosphate in the cytosol. 3-phosphoshikimate 1-carboxyvinyltransferase (EC 2.5.1.19), no gene assigned.
- 5-O-(1-Carboxyvinyl)-3-phosphoshikimate -> Chorismate + Phosphate in the cytosol. Chorismate synthase (EC 4.2.3.5), no gene assigned.
- Chorismate -> Prephenate in the cytosol. Chorismate mutase (EC 5.4.99.5), no gene assigned.
- H+ + Prephenate -> CO2 + H2O + Phenylpyruvate in the cytosol. Prephenate dehydratase (EC 4.2.1.91, 4.2.1.51), no gene assigned.
- 2-Oxoglutarate + L-Phenylalanine <-> L-Glutamate + Phenylpyruvate in the cytosol. Phenylalanine transaminase (EC 2.6.1.5, 2.6.1.57, 2.6.1.9, 2.6.1.42, 2.6.1.58, 2.6.1.1), no gene assigned.
- 2-Oxoglutarate + L-Tyrosine <-> 3-(4-Hydroxyphenyl)pyruvate + L-Glutamate in the cytosol. Tyrosine transaminase (EC 2.6.1.9, 2.6.1.1, 2.6.1.57, 2.6.1.5), no gene assigned.
- NAD+ + Prephenate -> 3-(4-Hydroxyphenyl)pyruvate + CO2 + NADH in the cytosol. Prephenate dehydrogenase (EC 1.3.1.12), no gene assigned.
- Anthranilate + 5-Phospho-alpha-D-ribose 1-diphosphate -> Diphosphate + N-(5-Phospho-D-ribosyl)anthranilate in the cytosol. Anthranilate phosphoribosyltransferase (EC 2.4.2.18), no gene assigned.
- N-(5-Phospho-D-ribosyl)anthranilate -> 1-(2-Carboxyphenylamino)-1-deoxy-D-ribulose 5-phosphate in the cytosol. Phosphoribosylanthranilate isomerase (irreversible) (EC 5.3.1.24), no gene assigned.
- 1-(2-Carboxyphenylamino)-1-deoxy-D-ribulose 5-phosphate + H+ -> C'-(3-Indolyl)-glycerol 3-phosphate + CO2 + H2O in the cytosol. Indole-3-glycerol-phosphate synthase (EC 4.1.1.48), no gene assigned.
- C'-(3-Indolyl)-glycerol 3-phosphate + L-Serine -> Glyceraldehyde 3-phosphate + H2O + L-Tryptophan in the cytosol. Tryptophan synthase (indoleglycerol phosphate) (EC 4.2.1.20), no gene assigned.

Subsystem: Tyrosine, Tryptophan, and Phenylalanine Metabolism